Generated by homology with MetaCyc database (JunGeng/Microbiota-D3): L-lysine biosynthesis II
Organism: Blautia obeum ATCC 29174
6 reactions and 9 genes.

- L-aspartate 4-semialdehyde + pyruvate => (2S,4S)-4-hydroxy-2,3,4,5-tetrahydrodipicolinate + H+ + H2O in the system. 4-hydroxy-tetrahydrodipicolinate synthase (EC 4.3.3.7), encoded by NQ503_RS01260 or dapA or dapA. PMID 20503968.
- (2S,4S)-4-hydroxy-2,3,4,5-tetrahydrodipicolinate + NADH-P-OR-NOP + H+ => (S)-2,3,4,5-tetrahydrodipicolinate + NAD(P)+ + H2O in the system. 4-hydroxy-tetrahydrodipicolinate reductase (EC 1.17.1.8), encoded by dapB. PMID 4378965.
- L,L-diaminopimelate <=> meso-diaminopimelate in the system. diaminopimelate epimerase (EC 5.1.1.7), encoded by dapF or WP_022388963.1.
- meso-diaminopimelate + H+ => CO2 + L-lysine in the system. diaminopimelate decarboxylase (EC 4.1.1.20), encoded by NQ503_RS10325.
- ATP + L-aspartate => ADP + L-aspartyl-4-phosphate in the system. aspartate kinase;aspartokinase (EC 2.7.2.4), encoded by NQ503_RS06290 or NQ503_RS15040.
- L-aspartate 4-semialdehyde + NADP+ + phosphate <=> L-aspartyl-4-phosphate + NADPH + H+ in the system. aspartate semialdehyde dehydrogenase;aspartate-beta-semialdehyde dehydrogenase;aspartate-semialdehyde dehydrogenase (EC 1.2.1.11), encoded by asd.

Genes: NQ503_RS01260, dapA, dapF, WP_022388963.1, NQ503_RS10325, dapB, NQ503_RS06290, NQ503_RS15040, asd